S17_minglc_871_04-11-2021 (andreas-wagner-uzh/community-assembly-2022): Exchange and demand reactions
Organism: an organism or community that the file does not name
315 reactions.

Boundary reactions, extracellular space, leaves the system: g3ps; Glucuronate; kdo2-lipid iva; D-Lactate; progly; 3'-CMP; octanoate; Succinate; Pyruvate; Acetaldehyde; malttr; hacolipa; acolipa; glyc3p; ttdca; din; udpacgal; gtp; for; chol; 3amp; glcr; no; 3gmp; gal; idon-L; fald; 3ump; tyr-L; trp-L; D-Malate; acmum; tyrp; tre; adn; cit; csn; fuc-L; arab-L; pppn; ins; udpgal; g3pi; galctn-L; dca; tma; butso3; so2; ddca; cgly; LalaDgluMdapDala; manglyc; adocbl; malthx; ala-L; gly; gthrd; fecrm; xyl-D; fe3; maltpt; no3; so3; cys-D; melib; lipa_cold; skm; feenter; asn-L; cytd; xylu-L; fe3dhbzs; feoxam; udpg; oxam; ptrc; thm; dgmp; ac; peamn; duri; cpgn; 4hba; acac; cys-L; uacgam; gmp; glyc; 3hcinnm; gam6p; his-L; eca4colipa; h2o2; etoh; gua; ade; ump; 23cump; sulfac; rib-D; acgam; 12ppd-R; nac; xmp; 12ppd-S; cbl1; 3hpppn; colipa; 4-hydroxy-5-methyl-3(2H)-furanone; gam; cpgn-un; metsox-S-L; dump; ser-D; cu; 2,5-Diaminopentanoate; tmao; thrp; halipa; fruur; gln-L; glyb; no2; 23cgmp; pro-L; acnam; hdca; n2o; lys-L; akg; hxan; frulys; ile-L; uri; mso3; pacald; lipa; lac-L; man6p; 23dappa; 26dap-M; glyald; taur; 23ccmp; enlipa; pnto-R; dimp; fe3hox; dtmp; glyc2p.
Boundary reactions, extracellular space, leaves the system: gdp; psclys; 2ddglcn; dms; nmn; ppt; mnl; Sorbitol; 5dglcn; alltn; acser; 34dhpac; hxa; tym; tartr-L; inost; g3pg; 14glucan; alaala; but; cmp; ppa; enter; ser-L; f6p; galct-D; anhgm; xtsn; etha; aacald; asp-L; ura; dAMP; fe3dcit; 4abut; metsox-R-L; rmn; 15dap; xan; dopa; glyclt; 23camp; fru; ocdcea; ocdca; galur; pser-L; dcyt; thr-L; hdcea; malt; fe3hox-un; tcynt; gal1p; hom-L; met-D; indole; r5p; g1p; dha; thym; g3pc; sucr; ttdcea; dgsn; lyx-L; acgam1p; orot; galctn-D; cyan; met-L; ppal; cynt; thymd; dad-2; isetac; Fumarate; tsul; leu-L; ethso3; h2s; LalaDgluMdap; gal-bD; ascb-L; pheme; imp; val-L; gsn; ala-B; glu-L; arg-L; dmso; all-D; amp; minohp; urea; acmana; arbtn; arbtn; g3pe; h2; dcmp; fecrm-un; Glycerate; 5'-deoxyribose; acgal; feoxam-un; galt; maltttr; lcts; agm; ala-D; glcn; mmet; spmd; glcur1p; udpglcur; g6p; acgal1p; phe-L; man; mal-L; 4hoxpacd; 3-Hydroxypropanoate; C01013; 5-Methylthio-D-ribose; C03089; L-alanine-D-glutamate; L-alanine-L-glutamate; Arbutin; C06186; Aerobactin; Biotin; C00120; N,N'-diacetylchitobiose; C01674; Core oligosaccharide lipid A diphosphate; fe3hox-un; feoxam-un; L-Galactonate; C15930; Lipoate; C00725; Methanol; C00132; metsox_S__L_e; L-Methionine Sulfoxide; Pyridoxamine; C00534; Pyridoxal; C00250; Pyridoxine; C00314; Quinate; C00296; D-tartrate; C02107.
Boundary reactions, extracellular space, both ways: mg2; o2; cu2; so4; glc-D; pi; h2o; ca2; co2; mobd; Chloride; fe2; mn2; ni2; zn2; cobalt2; k; h; nh4; Chloride; C00698.
Boundary reactions, cytosol, leaves the system: amob; (2R,4S)-2-methyl-2,3,3,4-tetrahydroxytetrahydrofuran.